Organism: Saccharomyces cerevisiae
Category: Metabolic

Description
The biosynthesis of cardiolipin (CL) begins in the endoplasmic reticulum. Glycerone phosphate interacts with an NADPH resulting in the release of NADP and glycerol 3-phosphate. Glycerol 3-phosphate reacts with glycerol-3-phosphate O-acyltransferase resulting in the release of 1-acyl-sn-glycerol 3-phosphate (lysophosphatidic acid or LysoPA). The resulting compound reacts with an acyl-CoA via lysophosphatidate acyltransferase, resulting in the release of a phosphatidic acid (PA or 1,2-diacyl-sn-glycerol 3-phosphate). Phosphatidic acid is transported to the mitochondrial outer membrane. Once in, it gets transported into the mitochondrial inner membrane. The phosphatidic acid reacts with cytidine triphosphate through a phosphatidate cytidyltransferase resulting in the release of a CDP-diacylglycerol (CDP-DG). The resulting compound reacts with a glycerol 3-phosphate through a CDP-diacylglycerol-glycerol-3-phosphate 3-phosphatidyltransferase resulting in the release of cytidine monophosphate and phosphatidylglycerophosphate (PGP). PGP reacts with phosphatidylglycerophosphatase GEP4 resulting in the release of phosphatidylglycerol (PG). PG reacts with a CDP-DG through a cardiolipin synthase resulting in the release of CL and cytidine monophosphate. Cardiolipin remodelling begins with the removal of an acyl chain to form 1-monolysocardiolipin (1-MLCL) via the lipase Cld1p. This is followed by the enzyme Taz1p transferring an acyl chain from a phospholipid (e.g. phosphatidylcholine) to reform cardiolipin.

Proteins
Glycerol-3-phosphate O-acyltransferase 2 (GPT2, P36148); Glycerol-3-phosphate O-acyltransferase 1 (SCT1, P32784); acyl-CoA:lyso-phospholipid acyltransferase (ALE1, Q08548); Probable 1-acyl-sn-glycerol-3-phosphate acyltransferase (SLC1, P33333); Lipase 4 (TGL4, P36165); Lysophosphatidic acid:oleoyl-CoA acyltransferase 1 (LOA1, Q06508); Lipase 5 (TGL5, Q12043); CDP-diacylglycerol--glycerol-3-phosphate 3-phosphatidyltransferase (PGS1, P25578); Phosphatidate cytidylyltransferase, mitochondrial (TAM41, P53230); Phosphatidylglycerophosphatase GEP4, mitochondrial (GEP4, P38812); Protein UPS1, mitochondrial (UPS1, Q05776); Mitochondrial distribution and morphology protein 34 (MDM34, P53083); Phosphatidate cytidylyltransferase (CDS1, P38221); Mitochondrial distribution and morphology protein 35 (MDM35, O60200); Maintenance of mitochondrial morphology protein 1 (MMM1, P41800); Mitochondrial distribution and morphology protein 10 (MDM10, P18409); Mitochondrial distribution and morphology protein 12 (MDM12, Q92328); Cardiolipin synthase (CMP-forming) (CRD1, Q07560); lipase Cldp1 (CENPK1137D_3078, N1P9W4); transacylase Taz1p (CENPK1137D_1833, N1NWI7)

Metabolites
(2E)-Hexadecenoyl-CoA; 1-MLCL(0:0/16:0/16:0/16:0); 1-palmitoylglycerol 3-phosphate; 2-MLCL(16:0/16:0/16:0/0:0); CDP-DG(15:1(11Z)/23:1(11Z)); CDP-DG(15:1(9Z)/15:1(11Z)); CL(15:1(9Z)/15:1(11Z)/15:1(11Z)/23:1(11Z)); Coenzyme A; Cytidine monophosphate; Cytidine triphosphate; Glycerol 3-phosphate; Glycerone phosphate; Hydrogen Ion; NADP; NADPH; PA(15:1(9Z)/15:1(11Z)); PG(15:1(9Z)/15:1(11Z)); PGP(15:1(9Z)/15:1(11Z)); Palmityl-CoA; Phosphate; Pyrophosphate; Water

Reactions and transport
1. Hydrogen Ion + Glycerone phosphate + NADPH => NADP + Glycerol 3-phosphate
2. (2E)-Hexadecenoyl-CoA + Glycerol 3-phosphate => Coenzyme A + 1-palmitoylglycerol 3-phosphate; catalyst: Glycerol-3-phosphate O-acyltransferase (GPT2, SCT1)
3. Palmityl-CoA + 1-palmitoylglycerol 3-phosphate => Coenzyme A + PA(15:1(9Z)/15:1(11Z)); catalyst: oleoyl-CoA: lysophosphatidate acyltransferase (LOA1, ALE1, TGL4, SLC1, TGL5)
4. Transport: PA(15:1(9Z)/15:1(11Z)) [Mitochondrial Outer Membrane] => PA(15:1(9Z)/15:1(11Z)) [Inner Membrane]; transporter: Ups1/Mdm35p heterodimer (UPS1, MDM35)
5. Transport: PA(15:1(9Z)/15:1(11Z)) [Endoplasmic Reticulum] => PA(15:1(9Z)/15:1(11Z)) [Mitochondrial Outer Membrane]; transporter: ERMES COMPLEX (MMM1, MDM12, MDM10, MDM34)
6. PA(15:1(9Z)/15:1(11Z)) + Cytidine triphosphate + Hydrogen Ion => CDP-DG(15:1(9Z)/15:1(11Z)) + Pyrophosphate; catalyst: Phosphatidate cytidylyltransferase (CDS1, TAM41); EC 2.7.7.41
7. CDP-DG(15:1(9Z)/15:1(11Z)) + Glycerol 3-phosphate => Cytidine monophosphate + Hydrogen Ion + PGP(15:1(9Z)/15:1(11Z)); catalyst: CDP-diacylglycerol--glycerol-3-phosphate 3-phosphatidyltransferase (PGS1); EC 2.7.8.5
8. Water + PGP(15:1(9Z)/15:1(11Z)) => PG(15:1(9Z)/15:1(11Z)) + Phosphate; catalyst: Phosphatidylglycerophosphatase GEP4, mitochondrial (GEP4); EC 3.1.3.27
9. PG(15:1(9Z)/15:1(11Z)) + CDP-DG(15:1(11Z)/23:1(11Z)) => Cytidine monophosphate + Hydrogen Ion + CL(15:1(9Z)/15:1(11Z)/15:1(11Z)/23:1(11Z)); catalyst: Cardiolipin synthase (CMP-forming) (CRD1); EC 2.7.8.41
10. CL(15:1(9Z)/15:1(11Z)/15:1(11Z)/23:1(11Z)) => CL(15:1(9Z)/15:1(11Z)/15:1(11Z)/23:1(11Z)) (the change is not specified)
11. CL(15:1(9Z)/15:1(11Z)/15:1(11Z)/23:1(11Z)) => 1-MLCL(0:0/16:0/16:0/16:0); catalyst: lipase Cldp1 (CENPK1137D_3078)
12. 1-MLCL(0:0/16:0/16:0/16:0) => 2-MLCL(16:0/16:0/16:0/0:0)
13. 2-MLCL(16:0/16:0/16:0/0:0) => 2-MLCL(16:0/16:0/16:0/0:0) (the change is not specified)
14. 2-MLCL(16:0/16:0/16:0/0:0) => CL(15:1(9Z)/15:1(11Z)/15:1(11Z)/23:1(11Z)); catalyst: transacylase Taz1p (CENPK1137D_1833)

Pathway: Cardiolipin Biosynthesis CL(15:1(9Z)/15:1(11Z)/15:1(11Z)/23:1(11Z)) (SMP0011246, PW012104)